EMBL GEMs Streptococcus dysgalactiae subsp equisimilis AC 2713: Threonine and Lysine Metabolism
Organism: Streptococcus dysgalactiae subsp equisimilis AC 2713
9 reactions and 9 genes.
The model file names no subsystems; reactions are grouped by the subsystem or pathway that their identifiers have in BiGG, VMH, KEGG or MetaCyc, so a group may be only a fragment of its pathway.

reaction | equation | compartment | EC | gene rule | PMID
ASPK: Aspartate kinase | L-Aspartate + ATP <-> 4-Phospho-L-aspartate + ADP | cytosol | 2.7.2.4 | WP_003061640.1 | -
ASAD: Aspartate-semialdehyde dehydrogenase | L-Aspartate 4-semialdehyde + NADP+ + Phosphate <-> 4-Phospho-L-aspartate + H+ + NADPH | cytosol | 1.2.1.11 | WP_015057585.1 | -
ATHRDHr: L-allo-threonine dehydrogenase | L-Allo-threonine + NADP+ <-> L-2-Amino-3-oxobutanoate + H+ + NADPH | cytosol | 1.1.1.381 | WP_003054005.1 or WP_003054659.1 | -
HSDy: Homoserine dehydrogenase (NADPH) | L-Homoserine + NADP+ <-> L-Aspartate 4-semialdehyde + H+ + NADPH | cytosol | 1.1.1.3 | WP_003058140.1 | -
HSK: Homoserine kinase | ATP + L-Homoserine -> ADP + H+ + O-Phospho-L-homoserine | cytosol | 2.7.1.39 | WP_003058169.1 | -
THRS: Threonine synthase | H2O + O-Phospho-L-homoserine -> Phosphate + L-Threonine | cytosol | 4.2.3.1 | WP_012766423.1 | -
SDPDS: Succinyl-diaminopimelate desuccinylase | H2O + N-Succinyl-LL-2,6-diaminoheptanedioate -> LL-2,6-Diaminoheptanedioate + Succinate | cytosol | 3.5.1.18 | WP_015057627.1 or WP_015057902.1 | -
SDPTA: Succinyldiaminopimelate transaminase | 2-Oxoglutarate + N-Succinyl-LL-2,6-diaminoheptanedioate <-> L-Glutamate + N-Succinyl-2-L-amino-6-oxoheptanedioate | cytosol | 2.6.1.17 | - | -
THDPS: Tetrahydrodipicolinate succinylase | H2O + Succinyl-CoA + 2,3,4,5-Tetrahydrodipicolinate -> CoA + N-Succinyl-2-L-amino-6-oxoheptanedioate | cytosol | 2.3.1.117 | - | -

Genes: WP_015057585.1, WP_003061640.1, WP_003054005.1, WP_003054659.1, WP_003058140.1, WP_003058169.1, WP_015057627.1, WP_015057902.1, WP_012766423.1